A KEGG organism pathway
Organism: Salimicrobium jeotgali (Prokaryotes > Bacteria > Bacilli > Salimicrobium) (part 2 of 2)
Genes are placed on KEGG's reference pathway by orthology. The organism may not use every step.

[Further reactions]
  Acetaldehyde <=> Acetate. Acetaldehyde + NADP+ + H2O <=> Acetate + NADPH + H+ (R00711, EC 1.2.1.-). Catalysed by aldehyde dehydrogenase: AAV35_001595.
  Glycolaldehyde <=> Glycolate. Glycolaldehyde + NAD+ + H2O <=> Glycolate + NADH + H+ (R01333, EC 1.2.1.21). Catalysed by lactaldehyde dehydrogenase / glycolaldehyde dehydrogenase: AAV35_010430.
  Glycolate <=> Glyoxylate. Glycolate + NAD+ <=> Glyoxylate + NADH + H+ (R00717, EC 1.1.1.26). Catalysed by glyoxylate reductase: AAV35_003815.
  Succinate <=> Succinyl-CoA. Succinyl-CoA + Acetate <=> Acetyl-CoA + Succinate (R10343, EC 2.8.3.18). Catalysed by succinyl-CoA:acetate CoA-transferase: AAV35_008175.
  (S)-Malate <=> Glyoxylate. (S)-Malate + CoA <=> Acetyl-CoA + H2O + Glyoxylate (R00472, EC 2.3.3.9). Catalysed by malate synthase: AAV35_007950.
  Pyruvate <=> Phosphoenolpyruvate. ATP + Pyruvate <=> ADP + Phosphoenolpyruvate (R00200, EC 2.7.1.40). Catalysed by pyruvate kinase: AAV35_004665.
  Pyruvate <=> Acetyl-CoA. Pyruvate + CoA + NAD+ <=> Acetyl-CoA + CO2 + NADH + H+ (R00209, EC 1.2.1.104). Catalysed by pyruvate dehydrogenase E1 component subunit alpha: AAV35_007700; pyruvate dehydrogenase E1 component subunit beta: AAV35_007695; dihydrolipoyl dehydrogenase: AAV35_005815, AAV35_007685; pyruvate dehydrogenase E2 component (dihydrolipoyllysine-residue acetyltransferase): AAV35_007690.
  (S)-3-Hydroxybutanoyl-CoA <=> Acetoacetyl-CoA. (S)-3-Hydroxybutanoyl-CoA + NADP+ <=> Acetoacetyl-CoA + NADPH + H+ (R01976, EC 1.1.1.157). Catalysed by 3-hydroxybutyryl-CoA dehydrogenase: AAV35_002150, AAV35_011600.
  L-Glutamate <=> L-Glutamine. 2 L-Glutamate + NADP+ <=> L-Glutamine + 2-Oxoglutarate + NADPH + H+ (R00114, EC 1.4.1.13). Catalysed by glutamate synthase (NADPH) large chain: AAV35_009615; glutamate synthase (NADPH) small chain: AAV35_009610.
  L-Glutamate <=> 2-Oxoglutarate. L-Glutamate + NAD+ + H2O <=> 2-Oxoglutarate + Ammonia + NADH + H+ (R00243, EC 1.4.1.2). Catalysed by glutamate dehydrogenase: AAV35_006040.
  2-Oxoglutarate <=> Succinyl-CoA. 2-Oxoglutarate + CoA + NAD+ <=> Succinyl-CoA + CO2 + NADH + H+ (R08549, EC 1.2.1.105). Catalysed by 2-oxoglutarate dehydrogenase E1 component: AAV35_009805; dihydrolipoyl dehydrogenase: AAV35_005815, AAV35_007685; 2-oxoglutarate dehydrogenase E2 component (dihydrolipoamide succinyltransferase): AAV35_009800.
  4-Aminobutanoate <=> Succinate semialdehyde. 4-Aminobutanoate + 2-Oxoglutarate <=> Succinate semialdehyde + L-Glutamate (R01648, EC 2.6.1.19). Catalysed by 4-aminobutyrate aminotransferase: AAV35_002865.
  L-Glutamyl-tRNA(Glu) <=> (S)-4-Amino-5-oxopentanoate. L-Glutamyl-tRNA(Glu) + NADPH + H+ <=> (S)-4-Amino-5-oxopentanoate + tRNA(Glu) + NADP+ (R04109, EC 1.2.1.70). Catalysed by glutamyl-tRNA reductase: AAV35_005005.
  (S)-4-Amino-5-oxopentanoate <=> 5-Aminolevulinate. 5-Aminolevulinate <=> (S)-4-Amino-5-oxopentanoate (R02272, EC 5.4.3.8). Catalysed by glutamate-1-semialdehyde 2,1-aminomutase: AAV35_005030, AAV35_009965.
  5-Aminolevulinate <=> Porphobilinogen. 2 5-Aminolevulinate <=> Porphobilinogen + 2 H2O (R00036, EC 4.2.1.24). Catalysed by porphobilinogen synthase: AAV35_005025.
  Porphobilinogen <=> Hydroxymethylbilane. 4 Porphobilinogen + H2O <=> Hydroxymethylbilane + 4 Ammonia (R00084, EC 2.5.1.61). Catalysed by hydroxymethylbilane synthase: AAV35_005015.
  Hydroxymethylbilane <=> Uroporphyrinogen III. Hydroxymethylbilane <=> Uroporphyrinogen III + H2O (R03165, EC 4.2.1.75). Catalysed by uroporphyrinogen-III synthase: AAV35_005020.
  Isocitrate <=> Glyoxylate. Isocitrate <=> Succinate + Glyoxylate (R00479, EC 4.1.3.1). Catalysed by isocitrate/methylisocitrate lyase: AAV35_007955.
  3-Phospho-D-glycerate <=> 3-Phosphonooxypyruvate. 3-Phospho-D-glycerate + NAD+ <=> 3-Phosphonooxypyruvate + NADH + H+ (R01513, EC 1.1.1.95). Catalysed by D-3-phosphoglycerate dehydrogenase / 2-oxoglutarate reductase: AAV35_000175.
  Glycerone phosphate <=> Methylglyoxal. Glycerone phosphate <=> Methylglyoxal + Orthophosphate (R01016, EC 4.2.3.3). Catalysed by methylglyoxal synthase: AAV35_006215.
  D-Ribose 5-phosphate <=> 5-Phospho-alpha-D-ribose 1-diphosphate. ATP + D-Ribose 5-phosphate <=> AMP + 5-Phospho-alpha-D-ribose 1-diphosphate (R01049, EC 2.7.6.1). Catalysed by ribose-phosphate pyrophosphokinase: AAV35_013425.
  D-Lysine <=> 6-Amino-2-oxohexanoate. D-Lysine + 2-Oxo acid <=> 6-Amino-2-oxohexanoate + D-Amino acid (R02851, EC 2.6.1.21). Catalysed by D-alanine transaminase: AAV35_009720.
  L-Serine <=> O-Acetyl-L-serine. L-Serine + Acetyl-CoA <=> O-Acetyl-L-serine + CoA (R00586, EC 2.3.1.30). Catalysed by serine O-acetyltransferase: AAV35_013185.
  L-Serine <=> 5,10-Methylenetetrahydromethanopterin. L-Serine + 5,6,7,8-Tetrahydromethanopterin <=> 5,10-Methylenetetrahydromethanopterin + Glycine + H2O (R09099, EC 2.1.2.1). Catalysed by glycine hydroxymethyltransferase: AAV35_002245.
  2-Phospho-D-glycerate <=> 3-Phospho-D-glycerate (R01518, EC 5.4.2.11, 5.4.2.12). Catalysed by 2,3-bisphosphoglycerate-dependent phosphoglycerate mutase: AAV35_006405; 2,3-bisphosphoglycerate-independent phosphoglycerate mutase: AAV35_003520.
  alpha-D-Glucose 6-phosphate <=> beta-D-Fructose 6-phosphate (R02740, EC 5.3.1.9). Catalysed by glucose-6-phosphate isomerase: AAV35_004015.
  2,3-Dihydroxytoluene <=> 2-Hydroxy-6-keto-2,4-heptadienoate. 2,3-Dihydroxytoluene + Oxygen <=> 2-Hydroxy-6-keto-2,4-heptadienoate (R04089, EC 1.13.11.2). Catalysed by catechol 2,3-dioxygenase: AAV35_000790.
  S-(Hydroxymethyl)glutathione <=> S-Formylglutathione. S-(Hydroxymethyl)glutathione + NAD+ <=> S-Formylglutathione + NADH + H+ (R06983, EC 1.1.1.284). Catalysed by S-(hydroxymethyl)glutathione dehydrogenase / alcohol dehydrogenase: AAV35_000070.
  D-Gluconic acid <=> 6-Phospho-D-gluconate. ATP + D-Gluconic acid <=> ADP + 6-Phospho-D-gluconate (R01737, EC 2.7.1.12). Catalysed by gluconokinase: AAV35_008070.
  L-Aspartate 4-semialdehyde <=> (2S,4S)-4-Hydroxy-2,3,4,5-tetrahydrodipicolinate. L-Aspartate 4-semialdehyde + Pyruvate <=> (2S,4S)-4-Hydroxy-2,3,4,5-tetrahydrodipicolinate + H2O (R10147, EC 4.3.3.7). Catalysed by 4-hydroxy-tetrahydrodipicolinate synthase: AAV35_006845, AAV35_009045.
  Ectoine <=> 5-Hydroxyectoine. Ectoine + 2-Oxoglutarate + Oxygen <=> 5-Hydroxyectoine + Succinate + CO2 (R08050, EC 1.14.11.55). Catalysed by ectoine hydroxylase: AAV35_000930.
  5-Hydroxyectoine <=> (2S,3S)-2-Acetamido-3-hydroxy-4-aminobutyrate. 5-Hydroxyectoine + H2O <=> (2S,3S)-2-Acetamido-3-hydroxy-4-aminobutyrate (R13638, EC 3.5.4.44). Catalysed by ectoine hydrolase: AAV35_007875.
  3-Hydroxypimeloyl-CoA <=> 3-Oxopimeloyl-CoA. 3-Hydroxypimeloyl-CoA + NAD+ <=> 3-Oxopimeloyl-CoA + NADH + H+ (R05305, EC 1.1.1.35). Catalysed by 3-hydroxyacyl-CoA dehydrogenase: AAV35_003625.
  3-Oxopimeloyl-CoA <=> Glutaryl-CoA. 3-Oxopimeloyl-CoA + CoA <=> Glutaryl-CoA + Acetyl-CoA (R05586, EC 2.3.1.16). Catalysed by acetyl-CoA acyltransferase: AAV35_003630, AAV35_012345.
  Ammonia <=> L-Glutamine. ATP + L-Glutamate + Ammonia <=> ADP + Orthophosphate + L-Glutamine (R00253, EC 6.3.1.2). Catalysed by glutamine synthetase: AAV35_006710.
  Acrylic acid <=> Acrylamide. Acrylic acid + Ammonia <=> Acrylamide + H2O (R05551, EC 3.5.1.4). Catalysed by amidase: AAV35_001570, AAV35_002880.
  3'-Phosphoadenylyl sulfate <=> Adenylyl sulfate. 3'-Phosphoadenylyl sulfate + H2O <=> Adenylyl sulfate + Orthophosphate (R00508, EC 3.1.3.7). Catalysed by 3'(2'), 5'-bisphosphate nucleotidase: AAV35_002650, AAV35_003275; bifunctional oligoribonuclease and PAP phosphatase NrnA: AAV35_004630.
  O-Succinyl-L-homoserine + Hydrogen sulfide <=> L-Homocysteine + Succinate (R01288, EC 2.5.1.48). Catalysed by cystathionine gamma-synthase: AAV35_007865, AAV35_009465.
  D-Glucose 1-phosphate <=> UDP-glucose. UTP + D-Glucose 1-phosphate <=> Diphosphate + UDP-glucose (R00289, EC 2.7.7.9). Catalysed by UTP--glucose-1-phosphate uridylyltransferase: AAV35_002420.
  UDP-glucose <=> UDP-glucuronate. UDP-glucose + H2O + 2 NAD+ <=> UDP-glucuronate + 2 NADH + 2 H+ (R00286, EC 1.1.1.22). Catalysed by UDPglucose 6-dehydrogenase: AAV35_002425.
  Ethanol <=> Acetaldehyde. Ethanol + NAD+ <=> Acetaldehyde + NADH + H+ (R00754, EC 1.1.1.1). Catalysed by S-(hydroxymethyl)glutathione dehydrogenase / alcohol dehydrogenase: AAV35_000070.
  D-Fructose 1-phosphate <=> Glycerone phosphate. D-Fructose 1-phosphate <=> Glycerone phosphate + D-Glyceraldehyde (R02568, EC 4.1.2.13). Catalysed by fructose-bisphosphate aldolase, class I: AAV35_000850.
  beta-D-Glucose <=> beta-D-Glucose 6-phosphate. ATP + beta-D-Glucose <=> ADP + beta-D-Glucose 6-phosphate (R01600, EC 2.7.1.2). Catalysed by glucokinase: AAV35_005590.
  alpha-D-Glucose <=> alpha-D-Glucose 6-phosphate. ATP + alpha-D-Glucose <=> ADP + alpha-D-Glucose 6-phosphate (R01786, EC 2.7.1.2). Catalysed by glucokinase: AAV35_005590.
  D-Glucose 1-phosphate <=> alpha-D-Glucose 6-phosphate (R00959, EC 5.4.2.2). Catalysed by phosphoglucomutase: AAV35_003150.
  Butanoyl-CoA <=> Crotonoyl-CoA. Butanoyl-CoA + FAD <=> FADH2 + Crotonoyl-CoA (R01175, EC 1.3.8.1). Catalysed by butyryl-CoA dehydrogenase: AAV35_002160.
  Benzoyl phosphate <=> Benzoate. Benzoyl phosphate + H2O <=> Benzoate + Orthophosphate (R01421, EC 3.6.1.7). Catalysed by acylphosphatase: AAV35_006415.
  L-Homoserine <=> O-Phospho-L-homoserine. ATP + L-Homoserine <=> ADP + O-Phospho-L-homoserine (R01771, EC 2.7.1.39). Catalysed by homoserine kinase: AAV35_003125.
  O-Phospho-L-homoserine <=> L-Threonine. O-Phospho-L-homoserine + H2O <=> L-Threonine + Orthophosphate (R01466, EC 4.2.3.1). Catalysed by threonine synthase: AAV35_003130.
  L-Homoserine <=> L-Aspartate 4-semialdehyde. L-Homoserine + NAD+ <=> L-Aspartate 4-semialdehyde + NADH + H+ (R01773, EC 1.1.1.3). Catalysed by homoserine dehydrogenase: AAV35_003135, AAV35_007855.
  L-Homoserine <=> L-Aspartate 4-semialdehyde. L-Homoserine + NADP+ <=> L-Aspartate 4-semialdehyde + NADPH + H+ (R01775, EC 1.1.1.3). Catalysed by homoserine dehydrogenase: AAV35_003135, AAV35_007855.
  L-Homoserine <=> O-Succinyl-L-homoserine. Succinyl-CoA + L-Homoserine <=> CoA + O-Succinyl-L-homoserine (R01777, EC 2.3.1.46). Catalysed by homoserine O-acetyltransferase/O-succinyltransferase: AAV35_001750.
  (S)-Lactaldehyde <=> (S)-Lactate. (S)-Lactaldehyde + NAD+ + H2O <=> (S)-Lactate + NADH + H+ (R01446, EC 1.2.1.22). Catalysed by lactaldehyde dehydrogenase / glycolaldehyde dehydrogenase: AAV35_010430.
  (S)-Lactate <=> Pyruvate. (S)-Lactate + NAD+ <=> Pyruvate + NADH + H+ (R00703, EC 1.1.1.27). Catalysed by L-lactate dehydrogenase: AAV35_005575.
  N-Succinyl-LL-2,6-diaminoheptanedioate <=> LL-2,6-Diaminoheptanedioate. N-Succinyl-LL-2,6-diaminoheptanedioate + H2O <=> Succinate + LL-2,6-Diaminoheptanedioate (R02734, EC 3.5.1.18). Catalysed by succinyl-diaminopimelate desuccinylase: AAV35_004180.
  LL-2,6-Diaminoheptanedioate <=> meso-2,6-Diaminoheptanedioate (R02735, EC 5.1.1.7). Catalysed by diaminopimelate epimerase: AAV35_007965.
  meso-2,6-Diaminoheptanedioate <=> L-Lysine. meso-2,6-Diaminoheptanedioate <=> L-Lysine + CO2 (R00451, EC 4.1.1.20). Catalysed by diaminopimelate decarboxylase: AAV35_005940.
  D-Fructose <=> D-Fructose 1-phosphate. Protein N(pi)-phospho-L-histidine + D-Fructose <=> Protein histidine + D-Fructose 1-phosphate (R03232, EC 2.7.1.202). Catalysed by fructose PTS system EIIBC or EIIC component: AAV35_003545.
  2-Carboxy-2,5-dihydro-5-oxofuran-2-acetate <=> 2-Oxo-2,3-dihydrofuran-5-acetate. 2-Carboxy-2,5-dihydro-5-oxofuran-2-acetate <=> 2-Oxo-2,3-dihydrofuran-5-acetate + CO2 (R03470, EC 4.1.1.44). Catalysed by 4-carboxymuconolactone decarboxylase: AAV35_002820.
  3-Hydroxy-3-(4-methylpent-3-en-1-yl)glutaryl-CoA <=> 7-Methyl-3-oxo-6-octenoyl-CoA. 3-Hydroxy-3-(4-methylpent-3-en-1-yl)glutaryl-CoA <=> 7-Methyl-3-oxo-6-octenoyl-CoA + Acetate (R08090, EC 4.1.3.4). Catalysed by hydroxymethylglutaryl-CoA lyase: AAV35_008570.
  7-Methyl-3-oxo-6-octenoyl-CoA <=> 5-Methylhex-4-enoyl-CoA + Acetyl-CoA. 7-Methyl-3-oxo-6-octenoyl-CoA + CoA <=> 5-Methylhex-4-enoyl-CoA + Acetyl-CoA (R08091, EC 2.3.1.16). Catalysed by acetyl-CoA acyltransferase: AAV35_003630, AAV35_012345.
  5-Methyl-3-oxo-4-hexenoyl-CoA <=> 3-Methylcrotonyl-CoA. 5-Methyl-3-oxo-4-hexenoyl-CoA + CoA <=> 3-Methylcrotonyl-CoA + Acetyl-CoA (R08095, EC 2.3.1.16). Catalysed by acetyl-CoA acyltransferase: AAV35_003630, AAV35_012345.
  O-Phospho-L-serine <=> 3-Phosphonooxypyruvate. O-Phospho-L-serine + 2-Oxoglutarate <=> 3-Phosphonooxypyruvate + L-Glutamate (R04173, EC 2.6.1.52). Catalysed by phosphoserine aminotransferase: AAV35_001250.
  2,3,4,5-Tetrahydrodipicolinate <=> (2S,4S)-4-Hydroxy-2,3,4,5-tetrahydrodipicolinate. 2,3,4,5-Tetrahydrodipicolinate + NAD+ + H2O <=> (2S,4S)-4-Hydroxy-2,3,4,5-tetrahydrodipicolinate + NADH + H+ (R04198, EC 1.17.1.8). Catalysed by 4-hydroxy-tetrahydrodipicolinate reductase: AAV35_006210.
  2,3,4,5-Tetrahydrodipicolinate <=> (2S,4S)-4-Hydroxy-2,3,4,5-tetrahydrodipicolinate. 2,3,4,5-Tetrahydrodipicolinate + NADP+ + H2O <=> (2S,4S)-4-Hydroxy-2,3,4,5-tetrahydrodipicolinate + NADPH + H+ (R04199, EC 1.17.1.8). Catalysed by 4-hydroxy-tetrahydrodipicolinate reductase: AAV35_006210.
  N-Succinyl-LL-2,6-diaminoheptanedioate <=> N-Succinyl-2-L-amino-6-oxoheptanedioate. N-Succinyl-LL-2,6-diaminoheptanedioate + 2-Oxoglutarate <=> N-Succinyl-2-L-amino-6-oxoheptanedioate + L-Glutamate (R04475, EC 2.6.1.17). Catalysed by acetylornithine/N-succinyldiaminopimelate aminotransferase: AAV35_009590.
  3-Sulfocatechol <=> 2-Hydroxymuconate. 3-Sulfocatechol + Oxygen + H2O <=> 2-Hydroxymuconate + Sulfite (R07795, EC 1.13.11.2). Catalysed by catechol 2,3-dioxygenase: AAV35_000790.
  Chloroacetaldehyde <=> Chloroacetic acid. Chloroacetaldehyde + NAD+ + H2O <=> Chloroacetic acid + NADH + H+ (R05286, EC 1.2.1.3). Catalysed by aldehyde dehydrogenase (NAD+): AAV35_005870, AAV35_010790.
  Chloroacetic acid <=> Glycolate. Chloroacetic acid + H2O <=> Glycolate + Hydrochloric acid (R05287, EC 3.8.1.2). Catalysed by 2-haloacid dehalogenase: AAV35_008810.
  trans-3-Chloro-2-propene-1-ol <=> trans-3-Chloroallyl aldehyde. trans-3-Chloro-2-propene-1-ol + NAD+ <=> trans-3-Chloroallyl aldehyde + NADH + H+ (R05233, EC 1.1.1.1). Catalysed by S-(hydroxymethyl)glutathione dehydrogenase / alcohol dehydrogenase: AAV35_000070.
  trans-3-Chloroallyl aldehyde <=> trans-3-Chloroacrylic acid. trans-3-Chloroallyl aldehyde + H2O <=> trans-3-Chloroacrylic acid + 2 H+ (R05237, EC 1.2.1.3). Catalysed by aldehyde dehydrogenase (NAD+): AAV35_005870, AAV35_010790.
  cis-3-Chloro-2-propene-1-ol <=> cis-3-Chloroallyl aldehyde. cis-3-Chloro-2-propene-1-ol + NAD+ <=> cis-3-Chloroallyl aldehyde + NADH + H+ (R05234, EC 1.1.1.1). Catalysed by S-(hydroxymethyl)glutathione dehydrogenase / alcohol dehydrogenase: AAV35_000070.
  cis-3-Chloroallyl aldehyde <=> cis-3-Chloroacrylic acid. cis-3-Chloroallyl aldehyde + H2O <=> cis-3-Chloroacrylic acid + 2 H+ (R05238, EC 1.2.1.3). Catalysed by aldehyde dehydrogenase (NAD+): AAV35_005870, AAV35_010790.
  3-Vinylcatechol <=> 2-Hydroxy-6-oxoocta-2,4,7-trienoate. 3-Vinylcatechol + Oxygen <=> 2-Hydroxy-6-oxoocta-2,4,7-trienoate (R05404, EC 1.13.11.2). Catalysed by catechol 2,3-dioxygenase: AAV35_000790.
  Benzoylacetyl-CoA <=> Benzoyl-CoA. Benzoylacetyl-CoA + CoA <=> Benzoyl-CoA + Acetyl-CoA (R05506, EC 2.3.1.16). Catalysed by acetyl-CoA acyltransferase: AAV35_003630, AAV35_012345.
  4-Chlorocatechol <=> 5-Chloro-2-hydroxymuconic semialdehyde. 4-Chlorocatechol + Oxygen <=> 5-Chloro-2-hydroxymuconic semialdehyde (R05406, EC 1.13.11.2). Catalysed by catechol 2,3-dioxygenase: AAV35_000790.
  1-Hydroxymethylnaphthalene <=> 1-Naphthaldehyde. 1-Hydroxymethylnaphthalene + NAD+ <=> 1-Naphthaldehyde + NADH + H+ (R06917, EC 1.1.1.1). Catalysed by S-(hydroxymethyl)glutathione dehydrogenase / alcohol dehydrogenase: AAV35_000070.
  (2-Naphthyl)methanol <=> 2-Naphthaldehyde. (2-Naphthyl)methanol + NAD+ <=> 2-Naphthaldehyde + NADH + H+ (R06927, EC 1.1.1.1). Catalysed by S-(hydroxymethyl)glutathione dehydrogenase / alcohol dehydrogenase: AAV35_000070.
  2-Phenylacetamide <=> Phenylacetic acid. 2-Phenylacetamide + H2O <=> Phenylacetic acid + Ammonia (R02540, EC 3.5.1.4). Catalysed by amidase: AAV35_001570, AAV35_002880.
  Benzamide <=> Benzoate. Benzamide + H2O <=> Benzoate + Ammonia (R05590, EC 3.5.1.4). Catalysed by amidase: AAV35_001570, AAV35_002880.
  scyllo-Inositol <=> 2,4,6/3,5-Pentahydroxycyclohexanone. scyllo-Inositol + NADP+ <=> 2,4,6/3,5-Pentahydroxycyclohexanone + NADPH + H+ (R09954, EC 1.1.1.-). Catalysed by scyllo-inositol 2-dehydrogenase (NADP+): AAV35_001530.
  Methanesulfonic acid <=> Sulfite. Methanesulfonic acid + Reduced FMN + Oxygen <=> FMN + Sulfite + H2O + Formaldehyde (R10206, EC 1.14.14.34, 1.14.14.5). Catalysed by FMN reductase: AAV35_008380, AAV35_011915.
  3,24-Dioxocholest-4-en-26-oyl-CoA <=> 3-Oxochol-4-en-24-oyl-CoA. 3,24-Dioxocholest-4-en-26-oyl-CoA + CoA <=> 3-Oxochol-4-en-24-oyl-CoA + Propanoyl-CoA (R13467, EC 2.3.1.16). Catalysed by acetyl-CoA acyltransferase: AAV35_003630, AAV35_012345.
  3,22-Dioxochol-4-en-24-oyl-CoA <=> 3-Oxopregnene-20-carboxyl-CoA. 3,22-Dioxochol-4-en-24-oyl-CoA + CoA <=> 3-Oxopregnene-20-carboxyl-CoA + Acetyl-CoA (R13471, EC 2.3.1.16). Catalysed by acetyl-CoA acyltransferase: AAV35_003630, AAV35_012345.
  3-[(3aS,4S,5R,7aS)-5-Hydroxy-7a-methyl-1-oxooctahydro-1H-inden-4-yl]-3-oxopropanoyl-CoA <=> (3aS,4S,5R,7aS)-5-Hydroxy-7a-methyl-1-oxooctahydro-1H-indene-4-carboxyl-CoA + Acetyl-CoA. 3-[(3aS,4S,5R,7aS)-5-Hydroxy-7a-methyl-1-oxooctahydro-1H-inden-4-yl]-3-oxopropanoyl-CoA + CoA <=> (3aS,4S,5R,7aS)-5-Hydroxy-7a-methyl-1-oxooctahydro-1H-indene-4-carboxyl-CoA + Acetyl-CoA (R13479, EC 2.3.1.16). Catalysed by acetyl-CoA acyltransferase: AAV35_003630, AAV35_012345.
  9-Carboxy-6-methyl-3,7-dioxononanoyl-CoA <=> 7-Carboxy-4-methyl-5-oxoheptanoyl-CoA. 9-Carboxy-6-methyl-3,7-dioxononanoyl-CoA + CoA <=> 7-Carboxy-4-methyl-5-oxoheptanoyl-CoA + Acetyl-CoA (R13483, EC 2.3.1.16). Catalysed by acetyl-CoA acyltransferase: AAV35_003630, AAV35_012345.

The pathway described above: Microbial metabolism in diverse environments - Salimicrobium jeotgali
KEGG pathway sje01120

[Modules complete in this genome]
  Ectoine biosynthesis, aspartate => ectoine (M00033)
  Pentose phosphate pathway, non-oxidative phase, fructose-6P => ribose-5P (M00007)
  Phosphate acetyltransferase-acetate kinase pathway, acetyl-CoA => acetate (M00579)
  Pentose phosphate pathway, archaea, fructose-6P => ribose-5P (M00580)
  CAM (Crassulacean acid metabolism), dark (M00168)
  Methylcitrate cycle (M00982)
